Pathway: Biosynthesis of cofactors - Kinneretia aquatilis (part 1 of 2)
KEGG pathway paqa01240
Organism: Kinneretia aquatilis (Prokaryotes > Bacteria > Betaproteobacteria > Roseateles)
Derived from the reference map by orthology, which does not show that the pathway is active here.
Class: Pathway map

[Heme biosynthesis, plants and bacteria, glutamate => heme (module M00121, complete in this genome)]
Step 1: L-Glutamate => L-Glutamyl-tRNA(Glu). tRNA(Glu) + L-Glutamate + ATP <=> L-Glutamyl-tRNA(Glu) + Diphosphate + AMP (R05578, EC 6.1.1.17). Catalysed by glutamyl-tRNA synthetase: gltX (K9V56_010755).
Step 2: L-Glutamyl-tRNA(Glu) => (S)-4-Amino-5-oxopentanoate. L-Glutamyl-tRNA(Glu) + NADPH + H+ <=> (S)-4-Amino-5-oxopentanoate + tRNA(Glu) + NADP+ (R04109, EC 1.2.1.70). Catalysed by glutamyl-tRNA reductase: hemA (K9V56_017700).
Step 3: (S)-4-Amino-5-oxopentanoate => 5-Aminolevulinate. 5-Aminolevulinate <=> (S)-4-Amino-5-oxopentanoate (R02272, EC 5.4.3.8). Catalysed by glutamate-1-semialdehyde 2,1-aminomutase: hemL (K9V56_017390), K9V56_018945.
Step 4: 5-Aminolevulinate => Porphobilinogen. 2 5-Aminolevulinate <=> Porphobilinogen + 2 H2O (R00036, EC 4.2.1.24). Catalysed by porphobilinogen synthase: hemB (K9V56_003830).
Step 5: Porphobilinogen => Hydroxymethylbilane. 4 Porphobilinogen + H2O <=> Hydroxymethylbilane + 4 Ammonia (R00084, EC 2.5.1.61). Catalysed by hydroxymethylbilane synthase: hemC (K9V56_008875).
Step 6: Hydroxymethylbilane => Uroporphyrinogen III. Hydroxymethylbilane <=> Uroporphyrinogen III + H2O (R03165, EC 4.2.1.75). Catalysed by uroporphyrinogen-III synthase: K9V56_008880; uroporphyrinogen III methyltransferase / synthase: K9V56_008885.
Step 7: Uroporphyrinogen III => Coproporphyrinogen III. Uroporphyrinogen III <=> Coproporphyrinogen III + 4 CO2 (R03197, EC 4.1.1.37). Catalysed by uroporphyrinogen decarboxylase: hemE (K9V56_003115).
Step 8: Coproporphyrinogen III => Protoporphyrinogen IX. Coproporphyrinogen III + Oxygen <=> Protoporphyrinogen IX + 2 CO2 + 2 H2O (R03220, EC 1.3.3.3). Catalysed by coproporphyrinogen III oxidase: hemF (K9V56_008665). Alternatively: Coproporphyrinogen III + 2 S-Adenosyl-L-methionine <=> Protoporphyrinogen IX + 2 CO2 + 2 L-Methionine + 2 5'-Deoxyadenosine (R06895, EC 1.3.98.3). Catalysed by oxygen-independent coproporphyrinogen III oxidase: hemN (K9V56_014360).
Step 9: Protoporphyrinogen IX => Protoporphyrin. Protoporphyrinogen IX + 3 Acceptor <=> Protoporphyrin + 3 Reduced acceptor (R12605, EC 1.3.99.-). Catalysed by protoporphyrinogen IX oxidase: K9V56_003835.
Step 10: Protoporphyrin => Heme. Protoporphyrin + Fe2+ <=> Heme + 2 H+ (R00310, EC 4.98.1.1). Catalysed by protoporphyrin/coproporphyrin ferrochelatase: hemH (K9V56_015300).

[Cobalamin biosynthesis, cobyrinate a,c-diamide => cobalamin (module M00122, complete in this genome)]
Step 1: Cob(II)yrinate a,c diamide => Adenosyl cobyrinate a,c diamide. 2 ATP + 2 Cob(II)yrinate a,c diamide + [Reduced NADPH---hemoprotein reductase] <=> 2 Triphosphate + 2 Adenosyl cobyrinate a,c diamide + [Oxidized NADPH---hemoprotein reductase] (R12184, EC 2.5.1.17). Catalysed by cob(I)alamin adenosyltransferase: K9V56_000055; cob(I)alamin adenosyltransferase: cobO (K9V56_018670).
Step 2: Adenosyl cobyrinate a,c diamide => Adenosyl cobyrinate hexaamide. Adenosyl cobyrinate a,c diamide + 4 L-Glutamine + 4 ATP + 4 H2O <=> Adenosyl cobyrinate hexaamide + 4 L-Glutamate + 4 Orthophosphate + 4 ADP (R05225, EC 6.3.5.10). Catalysed by adenosylcobyric acid synthase: K9V56_018685.
Step 3: Adenosyl cobyrinate hexaamide => Adenosyl cobinamide. ATP + Adenosyl cobyrinate hexaamide + (R)-1-Aminopropan-2-ol <=> ADP + Orthophosphate + Adenosyl cobinamide (R07302, EC 6.3.1.10). Catalysed by adenosylcobinamide-phosphate synthase: K9V56_013880, cbiB (K9V56_018675).
Step 4: Adenosyl cobinamide => Adenosyl cobinamide phosphate. Adenosyl cobinamide + ATP <=> Adenosyl cobinamide phosphate + ADP (R05221, EC 2.7.1.156). Catalysed by adenosylcobinamide kinase / adenosylcobinamide-phosphate guanylyltransferase: cobU (K9V56_018640). Alternatively: Adenosyl cobinamide + GTP <=> Adenosyl cobinamide phosphate + GDP (R06558, EC 2.7.1.156). Catalysed by adenosylcobinamide kinase / adenosylcobinamide-phosphate guanylyltransferase: cobU.
Alternative to steps 3-4: Adenosyl cobyrinate hexaamide => Adenosyl cobinamide phosphate. Adenosyl cobyrinate hexaamide + D-1-Aminopropan-2-ol O-phosphate + ATP <=> Adenosyl cobinamide phosphate + ADP + Orthophosphate (R06529, EC 6.3.1.10). Catalysed by adenosylcobinamide-phosphate synthase: K9V56_013880, cbiB.
Step 5: Adenosyl cobinamide phosphate => Adenosine-GDP-cobinamide. Adenosyl cobinamide phosphate + GTP <=> Adenosine-GDP-cobinamide + Diphosphate (R05222, EC 2.7.7.62). Catalysed by adenosylcobinamide kinase / adenosylcobinamide-phosphate guanylyltransferase: cobU.
Step 6: New starting compound: Dimethylbenzimidazole => N1-(5-Phospho-alpha-D-ribosyl)-5,6-dimethylbenzimidazole. Nicotinate D-ribonucleotide + Dimethylbenzimidazole <=> Nicotinate + N1-(5-Phospho-alpha-D-ribosyl)-5,6-dimethylbenzimidazole + H+ (R04148, EC 2.4.2.21). Catalysed by nicotinate-nucleotide--dimethylbenzimidazole phosphoribosyltransferase: K9V56_004965, cobT (K9V56_018695).
Step 7: N1-(5-Phospho-alpha-D-ribosyl)-5,6-dimethylbenzimidazole => alpha-Ribazole. N1-(5-Phospho-alpha-D-ribosyl)-5,6-dimethylbenzimidazole + H2O <=> alpha-Ribazole + Orthophosphate (R04594, EC 3.1.3.73). Catalysed by alpha-ribazole phosphatase: K9V56_018715.
Step 8: Adenosine-GDP-cobinamide + alpha-Ribazole => Cobamide coenzyme. Cobamide coenzyme + GMP <=> Adenosine-GDP-cobinamide + alpha-Ribazole (R05223, EC 2.7.8.26). Catalysed by adenosylcobinamide-GDP ribazoletransferase: K9V56_018710.

[Tetrahydrofolate biosynthesis, GTP => THF (module M00126, complete in this genome)]
Step 1: GTP => Formamidopyrimidine nucleoside triphosphate. GTP + H2O <=> Formamidopyrimidine nucleoside triphosphate (R00428, EC 3.5.4.16). Catalysed by GTP cyclohydrolase IA: folE (K9V56_020630); GTP cyclohydrolase IB: folE2 (K9V56_006970).
Step 2: Formamidopyrimidine nucleoside triphosphate => 2,5-Diaminopyrimidine nucleoside triphosphate. Formamidopyrimidine nucleoside triphosphate + H2O <=> 2,5-Diaminopyrimidine nucleoside triphosphate + Formate (R05046, EC 3.5.4.16). Catalysed by GTP cyclohydrolase IA: folE; GTP cyclohydrolase IB: folE2.
Step 3: 2,5-Diaminopyrimidine nucleoside triphosphate <=> 2,5-Diamino-6-(5'-triphosphoryl-3',4'-trihydroxy-2'-oxopentyl)-amino-4-oxopyrimidine (R05048, EC 3.5.4.16). Catalysed by GTP cyclohydrolase IA: folE; GTP cyclohydrolase IB: folE2.
Step 4: 2,5-Diamino-6-(5'-triphosphoryl-3',4'-trihydroxy-2'-oxopentyl)-amino-4-oxopyrimidine => 7,8-Dihydroneopterin 3'-triphosphate. 7,8-Dihydroneopterin 3'-triphosphate + H2O <=> 2,5-Diamino-6-(5'-triphosphoryl-3',4'-trihydroxy-2'-oxopentyl)-amino-4-oxopyrimidine (R04639, EC 3.5.4.16). Catalysed by GTP cyclohydrolase IA: folE; GTP cyclohydrolase IB: folE2.
Step 5: 7,8-Dihydroneopterin 3'-triphosphate => Dihydroneopterin phosphate. 7,8-Dihydroneopterin 3'-triphosphate + H2O <=> Dihydroneopterin phosphate + Diphosphate (R04638, EC 3.6.1.67). Catalysed by dihydroneopterin triphosphate diphosphatase: nudB (K9V56_015980).
Step 6: Dihydroneopterin phosphate => 7,8-Dihydroneopterin. Reaction R04621. No gene is listed for this step.
Alternative to steps 5-6: 7,8-Dihydroneopterin 3'-triphosphate => 7,8-Dihydroneopterin. 7,8-Dihydroneopterin 3'-triphosphate + 3 H2O <=> 7,8-Dihydroneopterin + 3 Orthophosphate (R04620, EC 3.1.3.1). Catalysed by alkaline phosphatase D: K9V56_003210, K9V56_020915.
Step 7: 7,8-Dihydroneopterin => 6-(Hydroxymethyl)-7,8-dihydropterin. 7,8-Dihydroneopterin <=> Glycolaldehyde + 6-(Hydroxymethyl)-7,8-dihydropterin (R03504, EC 4.1.2.25). Catalysed by 7,8-dihydroneopterin aldolase/epimerase/oxygenase: K9V56_019030.
Step 8: 6-(Hydroxymethyl)-7,8-dihydropterin => 6-Hydroxymethyl-7,8-dihydropterin diphosphate. ATP + 6-(Hydroxymethyl)-7,8-dihydropterin <=> AMP + 6-Hydroxymethyl-7,8-dihydropterin diphosphate (R03503, EC 2.7.6.3). Catalysed by 2-amino-4-hydroxy-6-hydroxymethyldihydropteridine diphosphokinase: folK (K9V56_013925).
Step 9: From the product of step 7: 6-(Hydroxymethyl)-7,8-dihydropterin => Dihydropteroate. 6-(Hydroxymethyl)-7,8-dihydropterin + 4-Aminobenzoate <=> Dihydropteroate + H2O (R03066, EC 2.5.1.15). Catalysed by dihydropteroate synthase: folP (K9V56_013050).
Step 10: From the product of step 8: 6-Hydroxymethyl-7,8-dihydropterin diphosphate => Dihydropteroate. 6-Hydroxymethyl-7,8-dihydropterin diphosphate + 4-Aminobenzoate <=> Diphosphate + Dihydropteroate (R03067, EC 2.5.1.15). Catalysed by dihydropteroate synthase: folP.
Step 11: Dihydropteroate => Dihydrofolate. ATP + Dihydropteroate + L-Glutamate <=> ADP + Orthophosphate + Dihydrofolate (R02237, EC 6.3.2.12, 6.3.2.17). Catalysed by dihydrofolate synthase / folylpolyglutamate synthase: folC (K9V56_010730).
Step 12: Dihydrofolate <=> Tetrahydrofolate. Tetrahydrofolate + NAD+ <=> Dihydrofolate + NADH + H+ (R00936, EC 1.5.1.3). Catalysed by dihydrofolate reductase: K9V56_011530. Alternatively: Tetrahydrofolate + NADP+ <=> Dihydrofolate + NADPH + H+ (R00939, EC 1.5.1.3). Catalysed by dihydrofolate reductase: K9V56_011530.

[Pyrimidine ribonucleotide biosynthesis, UMP => UDP/UTP,CDP/CTP (module M00052, complete in this genome)]
Step 1: UMP <=> UDP. ATP + UMP <=> ADP + UDP (R00158, EC 2.7.4.22). Catalysed by uridylate kinase: pyrH (K9V56_015475).
Step 2: UDP <=> UTP. ATP + UDP <=> ADP + UTP (R00156, EC 2.7.4.6). Catalysed by nucleoside-diphosphate kinase: ndk (K9V56_015595).
Step 3: UTP => CTP. ATP + UTP + Ammonia <=> ADP + Orthophosphate + CTP (R00571, EC 6.3.4.2). Catalysed by CTP synthase: K9V56_012620. Alternatively: ATP + UTP + L-Glutamine + H2O <=> ADP + Orthophosphate + CTP + L-Glutamate (R00573, EC 6.3.4.2). Catalysed by CTP synthase: K9V56_012620.
Step 4: CTP <=> CDP. ATP + CDP <=> ADP + CTP (R00570, EC 2.7.4.6). Catalysed by nucleoside-diphosphate kinase: ndk.

[NAD biosynthesis, aspartate => quinolinate => NAD (module M00115, complete in this genome)]
Step 1: L-Aspartate => Iminoaspartate. L-Aspartate + Oxygen <=> Iminoaspartate + Hydrogen peroxide (R00481, EC 1.4.3.16). Catalysed by L-aspartate oxidase: nadB (K9V56_014750).
Step 2: Iminoaspartate => Quinolinate. Quinolinate + 2 H2O + Orthophosphate <=> Iminoaspartate + Glycerone phosphate (R04292, EC 2.5.1.72). Catalysed by quinolinate synthase: nadA (K9V56_014730).
Step 3: Quinolinate => Nicotinate D-ribonucleotide. Nicotinate D-ribonucleotide + Diphosphate + CO2 <=> Quinolinate + 5-Phospho-alpha-D-ribose 1-diphosphate (R03348, EC 2.4.2.19). Catalysed by nicotinate-nucleotide pyrophosphorylase (carboxylating): nadC (K9V56_001530).
Step 4: Nicotinate D-ribonucleotide => Deamino-NAD+. ATP + Nicotinate D-ribonucleotide <=> Diphosphate + Deamino-NAD+ (R03005, EC 2.7.7.18). Catalysed by nicotinate-nucleotide adenylyltransferase: nadD (K9V56_008670).
Step 5: Deamino-NAD+ => NAD+. ATP + Deamino-NAD+ + L-Glutamine + H2O <=> AMP + Diphosphate + NAD+ + L-Glutamate (R00257, EC 6.3.5.1). Catalysed by NAD+ synthase (glutamine-hydrolysing): K9V56_007350.

[Coenzyme A biosynthesis, pantothenate => CoA (module M00120, complete in this genome)]
Step 1: Pantothenate => D-4'-Phosphopantothenate. ATP + Pantothenate <=> ADP + D-4'-Phosphopantothenate (R03018, EC 2.7.1.33). Catalysed by type III pantothenate kinase: K9V56_004435.
Step 2: D-4'-Phosphopantothenate => (R)-4'-Phosphopantothenoyl-L-cysteine. CTP + D-4'-Phosphopantothenate + L-Cysteine <=> CMP + Diphosphate + (R)-4'-Phosphopantothenoyl-L-cysteine (R04231, EC 6.3.2.5). Catalysed by phosphopantothenoylcysteine decarboxylase / phosphopantothenate---cysteine ligase: coaBC (K9V56_009805).
Step 3: (R)-4'-Phosphopantothenoyl-L-cysteine => Pantetheine 4'-phosphate. (R)-4'-Phosphopantothenoyl-L-cysteine <=> Pantetheine 4'-phosphate + CO2 (R03269, EC 4.1.1.36). Catalysed by phosphopantothenoylcysteine decarboxylase / phosphopantothenate---cysteine ligase: coaBC.
Step 4: Pantetheine 4'-phosphate => Dephospho-CoA. ATP + Pantetheine 4'-phosphate <=> Diphosphate + Dephospho-CoA (R03035, EC 2.7.7.3). Catalysed by pantetheine-phosphate adenylyltransferase: coaD (K9V56_018730).
Step 5: Dephospho-CoA => CoA. ATP + Dephospho-CoA <=> ADP + CoA (R00130, EC 2.7.1.24). Catalysed by dephospho-CoA kinase: coaE (K9V56_005190).

[Biotin biosynthesis, pimeloyl-ACP/CoA => biotin (module M00123, complete in this genome)]
Step 1: Pimeloyl-[acyl-carrier protein] => 8-Amino-7-oxononanoate. Pimeloyl-[acyl-carrier protein] + L-Alanine <=> 8-Amino-7-oxononanoate + Acyl-carrier protein + CO2 (R10124, EC 2.3.1.47). Catalysed by 8-amino-7-oxononanoate synthase: bioF (K9V56_008410).
Step 2: New starting compound: Pimeloyl-CoA => 8-Amino-7-oxononanoate. Pimeloyl-CoA + L-Alanine <=> 8-Amino-7-oxononanoate + CoA + CO2 (R03210, EC 2.3.1.47). Catalysed by 8-amino-7-oxononanoate synthase: bioF.
Step 3: 8-Amino-7-oxononanoate => 7,8-Diaminononanoate. S-Adenosyl-L-methionine + 8-Amino-7-oxononanoate <=> S-Adenosyl-4-methylthio-2-oxobutanoate + 7,8-Diaminononanoate (R03231, EC 2.6.1.62). Catalysed by adenosylmethionine---8-amino-7-oxononanoate aminotransferase: K9V56_008405.
Step 4: 7,8-Diaminononanoate => Dethiobiotin. ATP + 7,8-Diaminononanoate + CO2 <=> ADP + Orthophosphate + Dethiobiotin (R03182, EC 6.3.3.3). Catalysed by dethiobiotin synthetase: bioD (K9V56_008415).
Step 5: Dethiobiotin => Biotin. Dethiobiotin + Sulfur donor + 2 S-Adenosyl-L-methionine + 2 e- + 2 H+ <=> Biotin + 2 L-Methionine + 2 5'-Deoxyadenosine (R01078, EC 2.8.1.6). Catalysed by biotin synthase: bioB (K9V56_008420).

[Molybdenum cofactor biosynthesis, GTP => molybdenum cofactor (module M00880, complete in this genome)]
Step 1: GTP => (8S)-3',8-Cyclo-7,8-dihydroguanosine 5'-triphosphate. GTP + S-Adenosyl-L-methionine + Reduced acceptor <=> (8S)-3',8-Cyclo-7,8-dihydroguanosine 5'-triphosphate + 5'-Deoxyadenosine + L-Methionine + Acceptor (R09394, EC 4.1.99.22). Catalysed by GTP 3',8-cyclase: moaA (K9V56_015210).
Step 2: (8S)-3',8-Cyclo-7,8-dihydroguanosine 5'-triphosphate => Precursor Z. (8S)-3',8-Cyclo-7,8-dihydroguanosine 5'-triphosphate + H2O <=> Precursor Z + Diphosphate (R11372, EC 4.6.1.17). Catalysed by cyclic pyranopterin monophosphate synthase: moaC (K9V56_022565).
Step 3: Precursor Z => Molybdopterin. Precursor Z + 2 Thiocarboxy-[sulfur-carrier protein] <=> Molybdopterin + 2 Sulfur-carrier protein (R09395, EC 2.8.1.12). Catalysed by molybdopterin synthase catalytic subunit: K9V56_014800.
Step 4: Molybdopterin => Adenylated molybdopterin. ATP + Molybdopterin <=> Diphosphate + Adenylated molybdopterin (R09726, EC 2.7.7.75). Catalysed by molybdopterin adenylyltransferase: mog (K9V56_012590).
Step 5: Adenylated molybdopterin => Molybdoenzyme molybdenum cofactor. Adenylated molybdopterin + Molybdate <=> Molybdoenzyme molybdenum cofactor + AMP + H2O (R09735, EC 2.10.1.1). Catalysed by molybdopterin molybdotransferase: K9V56_014870.

[Adenine ribonucleotide biosynthesis, IMP => ADP,ATP (module M00049, complete in this genome)]
Step 1: IMP => N6-(1,2-Dicarboxyethyl)-AMP. GTP + IMP + L-Aspartate <=> GDP + Orthophosphate + N6-(1,2-Dicarboxyethyl)-AMP (R01135, EC 6.3.4.4). Catalysed by adenylosuccinate synthase: K9V56_015520.
Step 2: N6-(1,2-Dicarboxyethyl)-AMP => AMP. N6-(1,2-Dicarboxyethyl)-AMP <=> Fumarate + AMP (R01083, EC 4.3.2.2). Catalysed by adenylosuccinate lyase: purB (K9V56_021560).
Step 3: AMP => ADP. ATP + AMP <=> 2 ADP (R00127, EC 2.7.4.3). Catalysed by adenylate kinase: adk (K9V56_014450).
Step 4: ADP => ATP. ATP + NDP <=> ADP + Nucleoside triphosphate (R00331, EC 2.7.4.6). Catalysed by nucleoside-diphosphate kinase: ndk.

[C1-unit interconversion, prokaryotes (module M00140, complete in this genome)]
Step 1: Tetrahydrofolate => 5,10-Methylenetetrahydrofolate. 5,10-Methylenetetrahydrofolate + Glycine + H2O <=> Tetrahydrofolate + L-Serine (R00945, EC 2.1.2.1). Catalysed by glycine hydroxymethyltransferase: glyA (K9V56_011050).
Step 2: 5,10-Methylenetetrahydrofolate <=> 5,10-Methenyltetrahydrofolate. 5,10-Methylenetetrahydrofolate + NADP+ <=> 5,10-Methenyltetrahydrofolate + NADPH (R01220, EC 1.5.1.5). Catalysed by methylenetetrahydrofolate dehydrogenase (NADP+) / methenyltetrahydrofolate cyclohydrolase: folD (K9V56_006215).
Step 3: 5,10-Methenyltetrahydrofolate <=> 10-Formyltetrahydrofolate. 5,10-Methenyltetrahydrofolate + H2O <=> 10-Formyltetrahydrofolate + H+ (R01655, EC 3.5.4.9). Catalysed by methylenetetrahydrofolate dehydrogenase (NADP+) / methenyltetrahydrofolate cyclohydrolase: folD.
Step 4: 10-Formyltetrahydrofolate => Tetrahydrofolate. Tetrahydrofolate + Formate + ATP <=> ADP + Orthophosphate + 10-Formyltetrahydrofolate (R00943, EC 6.3.4.3). Catalysed by formate--tetrahydrofolate ligase: K9V56_011295.

[Lipoic acid biosynthesis, plants and bacteria, octanoyl-ACP => dihydrolipoyl-E2/H (module M00881, complete in this genome)]
Step 1: Octanoyl-[acp] => [Lipoyl-carrier protein E2]-N6-octanoyl-L-lysine. Octanoyl-[acp] + Lipoyl-carrier protein E2 <=> [Lipoyl-carrier protein E2]-N6-octanoyl-L-lysine + Acyl-carrier protein (R12427, EC 2.3.1.181). Catalysed by lipoyl(octanoyl) transferase: lipB (K9V56_003875).
Step 2: [Lipoyl-carrier protein E2]-N6-octanoyl-L-lysine => Enzyme N6-(dihydrolipoyl)lysine. [Lipoyl-carrier protein E2]-N6-octanoyl-L-lysine + [Fe-S] cluster scaffold protein carrying a [4Fe-4S]2+ cluster + 2 S-Adenosyl-L-methionine + 2 Reduced [2Fe-2S] ferredoxin + 8 H+ <=> Enzyme N6-(dihydrolipoyl)lysine + [Fe-S] cluster scaffold protein + 2 Hydrogen sulfide + 4 Fe2+ + 2 L-Methionine + 2 5'-Deoxyadenosine + 2 Oxidized [2Fe-2S] ferredoxin (R12423, EC 2.8.1.8). Catalysed by lipoyl synthase: lipA (K9V56_003880).
Step 3: From the substrate of step 1: Octanoyl-[acp] => [Glycine cleavage system H]-N6-octanoyl-L-lysine. Octanoyl-[acp] + Glycine cleavage system H <=> [Glycine cleavage system H]-N6-octanoyl-L-lysine + Acyl-carrier protein (R12428, EC 2.3.1.181). Catalysed by lipoyl(octanoyl) transferase: lipB.
Step 4: [Glycine cleavage system H]-N6-octanoyl-L-lysine => Dihydrolipoylprotein. [Glycine cleavage system H]-N6-octanoyl-L-lysine + [Fe-S] cluster scaffold protein carrying a [4Fe-4S]2+ cluster + 2 S-Adenosyl-L-methionine + 2 Reduced [2Fe-2S] ferredoxin + 8 H+ <=> Dihydrolipoylprotein + [Fe-S] cluster scaffold protein + 2 Hydrogen sulfide + 4 Fe2+ + 2 L-Methionine + 2 5'-Deoxyadenosine + 2 Oxidized [2Fe-2S] ferredoxin (R12424, EC 2.8.1.8). Catalysed by lipoyl synthase: lipA.

[Glutathione biosynthesis, glutamate => glutathione (module M00118, complete in this genome)]
Step 1: L-Glutamate => gamma-L-Glutamyl-L-cysteine. ATP + L-Glutamate + L-Cysteine <=> ADP + Orthophosphate + gamma-L-Glutamyl-L-cysteine (R00894, EC 6.3.2.2). Catalysed by glutamate---cysteine ligase: gshA (K9V56_002900), gshA (K9V56_023270).
Step 2: gamma-L-Glutamyl-L-cysteine => Glutathione. ATP + gamma-L-Glutamyl-L-cysteine + Glycine <=> ADP + Orthophosphate + Glutathione (R00497, EC 6.3.2.3). Catalysed by glutathione synthase: gshB (K9V56_002935).

[Cobalamin biosynthesis, anaerobic, uroporphyrinogen III => sirohydrochlorin => cobyrinate a,c-diamide (module M00924, partly present)]
Step 1: Uroporphyrinogen III => Precorrin 2. 2 S-Adenosyl-L-methionine + Uroporphyrinogen III <=> 2 S-Adenosyl-L-homocysteine + Precorrin 2 (R03194, EC 2.1.1.107). Catalysed by uroporphyrin-III C-methyltransferase: cobA (K9V56_007235), cobA (K9V56_016235); uroporphyrinogen III methyltransferase / synthase: K9V56_008885.
Step 2: Precorrin 2 => Sirohydrochlorin. Reaction R03947. No gene is listed for this step.
Step 3: Sirohydrochlorin => Cobalt-sirohydrochlorin. Sirohydrochlorin + Cobalt ion <=> Cobalt-sirohydrochlorin + 2 H+ (R05807, EC 4.99.1.3). Catalysed by sirohydrochlorin cobaltochelatase: K9V56_007180, K9V56_012970.
Step 4: Cobalt-sirohydrochlorin => Cobalt-factor III. Cobalt-sirohydrochlorin + S-Adenosyl-L-methionine <=> Cobalt-factor III + S-Adenosyl-L-homocysteine (R05808, EC 2.1.1.151). Catalysed by precorrin-2/cobalt-factor-2 C20-methyltransferase: cobI (K9V56_007200).
Step 5: Cobalt-factor III => Cobalt-precorrin 4. S-Adenosyl-L-methionine + Cobalt-factor III + Reduced acceptor <=> S-Adenosyl-L-homocysteine + Cobalt-precorrin 4 + Acceptor (R11580, EC 2.1.1.272). Catalysed by precorrin-3B C17-methyltransferase / cobalt-factor III methyltransferase: cobJ (K9V56_007215).
Step 6: Cobalt-precorrin 4 => Cobalt-precorrin 5A. Cobalt-precorrin 4 + S-Adenosyl-L-methionine <=> Cobalt-precorrin 5A + S-Adenosyl-L-homocysteine (R05810, EC 2.1.1.271). Catalysed by precorrin-4/cobalt-precorrin-4 C11-methyltransferase: cobM (K9V56_007175).
Step 7: Cobalt-precorrin 5A => Cobalt-precorrin 5B. Cobalt-precorrin 5A + H2O <=> Cobalt-precorrin 5B + Acetaldehyde (R07772, EC 3.7.1.12). Catalysed by cobalt-precorrin 5A hydrolase: K9V56_007205.
Step 8: Cobalt-precorrin 5B => Cobalt-precorrin 6. Cobalt-precorrin 5B + S-Adenosyl-L-methionine <=> Cobalt-precorrin 6 + S-Adenosyl-L-homocysteine (R07773, EC 2.1.1.195). Catalysed by cobalt-precorrin-5B (C1)-methyltransferase: K9V56_007190.
Step 9: Cobalt-precorrin 6 => Cobalt-dihydro-precorrin 6. Reaction R05812. No gene is listed for this step.
Step 10: Cobalt-dihydro-precorrin 6 => Cobalt-precorrin 7. Cobalt-dihydro-precorrin 6 + S-Adenosyl-L-methionine <=> Cobalt-precorrin 7 + S-Adenosyl-L-homocysteine + CO2 (R07774, EC 2.1.1.196). Catalysed by precorrin-6B C5,15-methyltransferase / cobalt-precorrin-6B C5,C15-methyltransferase: cbiE (K9V56_007195).
Step 11: Cobalt-precorrin 7 => Cobalt-precorrin 8. Cobalt-precorrin 7 + S-Adenosyl-L-methionine <=> Cobalt-precorrin 8 + S-Adenosyl-L-homocysteine (R07775, EC 2.1.1.289). Catalysed by precorrin-6B C5,15-methyltransferase / cobalt-precorrin-6B C5,C15-methyltransferase: cbiE.
Step 12: Cobalt-precorrin 8 <=> Cobyrinate (R05814, EC 5.4.99.60). Catalysed by precorrin-8X/cobalt-precorrin-8 methylmutase: K9V56_007185.
Step 13: Cobyrinate => Cob(II)yrinate a,c diamide. Cobyrinate + 2 L-Glutamine + 2 ATP + 2 H2O <=> Cob(II)yrinate a,c diamide + 2 L-Glutamate + 2 ADP + 2 Orthophosphate (R05815, EC 6.3.5.11). Catalysed by cobyrinic acid a,c-diamide synthase: K9V56_018660.

[Pimeloyl-ACP biosynthesis, BioC-BioH pathway, malonyl-ACP => pimeloyl-ACP (module M00572, partly present)]
Step 1: Malonyl-[acyl-carrier protein] => Malonyl-[acp] methyl ester. S-Adenosyl-L-methionine + Malonyl-[acyl-carrier protein] <=> S-Adenosyl-L-homocysteine + Malonyl-[acp] methyl ester (R09543, EC 2.1.1.197). Catalysed by malonyl-CoA O-methyltransferase: K9V56_017010.
Step 2: Malonyl-[acp] methyl ester => 3-Ketoglutaryl-[acp] methyl ester. Malonyl-[acp] methyl ester + Malonyl-[acyl-carrier protein] <=> 3-Ketoglutaryl-[acp] methyl ester + CO2 + Acyl-carrier protein (R10115, EC 2.3.1.179). Catalysed by 3-oxoacyl-[acyl-carrier-protein] synthase II: fabF (K9V56_016700).
Step 3: 3-Ketoglutaryl-[acp] methyl ester => 3-Hydroxyglutaryl-[acp] methyl ester. 3-Ketoglutaryl-[acp] methyl ester + NADPH + H+ <=> 3-Hydroxyglutaryl-[acp] methyl ester + NADP+ (R10116, EC 1.1.1.100). Catalysed by 3-oxoacyl-[acyl-carrier protein] reductase: K9V56_010645, K9V56_013775, fabG (K9V56_016710), fabG (K9V56_017460).
Step 4: 3-Hydroxyglutaryl-[acp] methyl ester => Enoylglutaryl-[acp] methyl ester. 3-Hydroxyglutaryl-[acp] methyl ester <=> Enoylglutaryl-[acp] methyl ester + H2O (R10117, EC 4.2.1.59). Catalysed by 3-hydroxyacyl-[acyl-carrier-protein] dehydratase: fabZ (K9V56_015430).
Step 5: Enoylglutaryl-[acp] methyl ester => Glutaryl-[acp] methyl ester. Enoylglutaryl-[acp] methyl ester + NADPH + H+ <=> Glutaryl-[acp] methyl ester + NADP+ (R10118, EC 1.3.1.10). Catalysed by enoyl-[acyl-carrier protein] reductase I: fabI (K9V56_011250), fabI (K9V56_022880).
Step 6: Glutaryl-[acp] methyl ester => 3-Ketopimeloyl-[acp] methyl ester. Glutaryl-[acp] methyl ester + Malonyl-[acyl-carrier protein] <=> 3-Ketopimeloyl-[acp] methyl ester + CO2 + Acyl-carrier protein (R10119, EC 2.3.1.179). Catalysed by 3-oxoacyl-[acyl-carrier-protein] synthase II: fabF.
